Folate metabolism in Streptococcus pneumoniae ATCC 700669
Subsystem of AGORA2 Streptococcus pneumoniae ATCC 700669, a genome-scale metabolic model of Streptococcus pneumoniae ATCC 700669, version 2.01. It holds 23 reactions and 17 genes.

1. 4-amino-4-deoxychorismate synthase, EC 2.6.1.85
   chorismate + L-glutamine → 4-amino-4-deoxychorismate + L-glutamate  (cytosol)
   Genes: 561276.4.1930_21.peg or 561276.4.650_22.peg

2. 4-aminobenzoate synthase, EC 4.1.3.38
   4-amino-4-deoxychorismate → 4-Aminobenzoate + H+ + Pyruvate  (cytosol)
   Genes: 561276.4.650_22.peg

3. dihydropteroate synthase, EC 2.5.1.15
   2-Amino-4-hydroxy-6-hydroxymethyl-7,8-dihydropteridine + 4-Aminobenzoate → Dihydropteroate + H2O  (cytosol)
   Genes: SPN23F_RS01450

4. dihydrofolate synthase, EC 6.3.2.12
   ATP + Dihydropteroate + L-glutamate → ADP + 7,8-Dihydrofolate + H+ + phosphate  (cytosol)
   Genes: 561276.4.212_11_19.peg or 561276.4.308_11_19.peg

5. dihydrofolate reductase, EC 1.5.1.3
   7,8-Dihydrofolate + NADP+ ⇌ Folate + NADPH  (cytosol)
   Genes: SPN23F_RS08005

6. Dihydrofolate Reductase, EC 1.5.1.3
   7,8-Dihydrofolate + H+ + NADPH ⇌ NADP+ + 5,6,7,8-Tetrahydrofolate  (cytosol)
   Genes: 561276.4.1669_12.peg

7. TetrahydrofolateL-glutamate gamma-ligase (ADP-forming), EC 6.3.2.17
   ATP + L-glutamate + 5,6,7,8-Tetrahydrofolate → ADP + H+ + phosphate + Tetrahydrofolyl-[Glu](2)  (cytosol)
   Genes: 561276.4.212_11_19.peg or 561276.4.308_11_19.peg

8. Formate-Tetrahydrofolate Ligase, EC 6.3.2.17
   ATP + Formate + 5,6,7,8-Tetrahydrofolate → 10-Formyltetrahydrofolate + ADP + phosphate  (cytosol)
   Genes: SPN23F_RS05705

9. Folylpolyglutamate Synthetase (10Fthf), EC 6.3.2.17
   10-Formyltetrahydrofolate + ATP + 4 L-glutamate → 10-formyltetrahydrofolate-[Glu](5) + ADP + 3 H2O + H+ + phosphate  (cytosol)
   Genes: (SPN23F_RS01455 or SPN23F_RS00995) and (SPN23F_RS01455 or SPN23F_RS00995)

10. Methenyltetrahydrofolate Cyclohydrolase, EC 3.5.4.9
   H2O + 5,10-Methenyltetrahydrofolate ⇌ 10-Formyltetrahydrofolate + H+  (cytosol)
   Genes: SPN23F_RS05705 or (SPN23F_RS03795 and SPN23F_RS03795)

11. dihydropteroate synthase, EC 2.5.1.15
   2-Amino-4-hydroxy-6-hydroxymethyl-7,8-dihydropteridine diphosphate + 4-Aminobenzoate → Dihydropteroate + Diphosphate  (cytosol)
   Genes: 561276.4.307.peg

12. Meso-diaminopimelate D-dehydrogenase, EC 1.4.1.16
   meso-2,6-Diaminoheptanedioate + H2O + NADP+ ⇌ H+ + L-2-Amino-6-oxopimelate + NADPH + Ammonium  (cytosol)
   Genes: 561276.4.2102.peg

13. Dihydroneopterin triphosphate pyrophosphatase, EC 3.6.1.-
   7,8-dihydroneopterin 3-triphosphate(4-) + H2O → Dihydroneopterin monophosphate + H+ + Diphosphate  (cytosol)

14. Dihydroneopterin monophosphate dephosphorylase, EC 3.6.1.-
   Dihydroneopterin monophosphate + H2O → Dihydroneopterin + phosphate  (cytosol)

15. dihydroneopterin aldolase, EC 4.1.2.25
   Dihydroneopterin → 2-Amino-4-hydroxy-6-hydroxymethyl-7,8-dihydropteridine + glycolaldehyde  (cytosol)
   Genes: 561276.4.311_7.peg

16. 2-amino-4-hydroxy-6-hydroxymethyldihydropteridine diphosphokinase, EC 2.7.6.3
   2-Amino-4-hydroxy-6-hydroxymethyl-7,8-dihydropteridine + ATP → 2-Amino-4-hydroxy-6-hydroxymethyl-7,8-dihydropteridine diphosphate + AMP + H+  (cytosol)
   Genes: 561276.4.311_7.peg

17. 5-Formethyltetrahydrofolate Cyclo-Ligase, EC 6.3.3.2
   5-formyltetrahydrofolate(2-) + ATP → ADP + 5,10-Methenyltetrahydrofolate + phosphate  (cytosol)
   Genes: SPN23F_RS10915

18. Methylenetetrahydrofolate Dehydrogenase (NADP), EC 1.5.1.5
   5,10-Methylenetetrahydrofolate + NADP+ ⇌ 5,10-Methenyltetrahydrofolate + NADPH  (cytosol)
   Genes: SPN23F_RS03795 and SPN23F_RS03795

19. methylenetetrahydrofolate reductase NADPH2, EC 1.5.1.20
   5-Methyltetrahydrofolate + NADP+ ⇌ 2 H+ + 5,10-Methylenetetrahydrofolate + NADPH  (cytosol)
   Genes: SPN23F_RS02715

20. GTP 7, 8-8, 9-Dihydrolase, EC 3.5.4.16
   GTP + H2O → Formamidopyrimidine nucleoside triphosphate  (cytosol)
   Genes: SPN23F_RS01460

21. Formamidopyrimidine Nucleoside Triphosphate 7, 8-8, 9-Dihydrolase, EC 3.5.4.16
   Formamidopyrimidine nucleoside triphosphate + H2O → 2,5-Diaminopyrimidine nucleoside triphosphate + Formate + H+  (cytosol)
   Genes: SPN23F_RS01460

22. GTP 7, 8-8, 9-Dihydrolase, EC 3.5.4.16
   2,5-Diaminopyrimidine nucleoside triphosphate → 2,5-Diamino-6-(5-triphosphoryl-3,4-trihydroxy-2-oxopentyl)- amino-4-oxopyrimidine  (cytosol)
   Genes: SPN23F_RS01460

23. 2-Amino-4-Hydroxy-6- (Erythro-1, 2, 3-Trihydroxypropyl) Dihydropteridine Triphosphate 7, 8-8, 9-Dihydrolase, EC 3.5.4.16
   7,8-dihydroneopterin 3-triphosphate(4-) + H2O → 2,5-Diamino-6-(5-triphosphoryl-3,4-trihydroxy-2-oxopentyl)- amino-4-oxopyrimidine  (cytosol)
   Genes: SPN23F_RS01460